AGORA2 Cutibacterium acnes HL086PA1: genome-scale metabolic model of Cutibacterium acnes HL086PA1 (version 2.01)
AGORA2 reconstructs the metabolism of human-associated microbes: drafts from KBase/ModelSEED refined with the DEMETER pipeline (Heinken et al. 2023, PMID 36658342).

The model has 2357 reactions, 2135 metabolites and 1140 genes. Metabolites by compartment: cytosol 1672, extracellular space 463.

Subsystems (reactions, genes):
- Exchange/demand reaction: 482, 113
- Transport, extracellular: 462, 120
- Drug metabolism: 171, 2
- Glycerophospholipid metabolism: 160, 68
- Fatty acid synthesis: 117, 13
- Nucleotide interconversion: 72, 47
- Cell wall biosynthesis: 52, 28
- Glycolysis/gluconeogenesis: 34, 54
- Valine, leucine, and isoleucine metabolism: 32, 26
- Xenobiotics metabolism: 31, 26
- Folate metabolism: 30, 31
- Vitamin B12 metabolism: 28, 30
- Arginine and proline metabolism: 27, 33
- Reactions with no subsystem: 23, 54
- Pentose phosphate pathway: 22, 30
- Citric acid cycle: 21, 24
- Pyruvate metabolism: 21, 26
- Ubiquinone and other terpenoid-quinone biosynthesis: 20, 9
- Fructose and mannose metabolism: 19, 47
- Histidine metabolism: 19, 23
- Peptide metabolism: 18, 5
- Flavonoid, isoflavonoid, and polyphenol metabolism: 18, 19
- Terpenoid backbone biosynthesis: 18, 16
- Methionine and cysteine metabolism: 17, 21
- Starch and sucrose metabolism: 17, 25
- Glycine, serine, alanine, and threonine metabolism: 17, 26
- NAD metabolism: 17, 23
- Pyrimidine catabolism: 16, 17
- Pentose and glucuronate interconversions: 16, 24
- Aminosugar metabolism: 15, 23
- Thiamine metabolism: 14, 22
- Lysine metabolism: 13, 15
- Purine catabolism: 13, 14
- Miscellaneous: 13, 20
- Vitamin B2 metabolism: 13, 12
- Alanine and aspartate metabolism: 12, 14
- Phenylalanine metabolism: 12, 19
- Propanoate metabolism: 11, 19
- Purine synthesis: 11, 12
- Sphingolipid metabolism: 11, 7
- CoA synthesis: 10, 11
- Tyrosine metabolism: 10, 20
- Vitamin B6 metabolism: 10, 14
- Tryptophan metabolism: 10, 13
- Pyrimidine synthesis: 10, 12
- Heme synthesis: 10, 11
- Inositol phosphate metabolism: 9, 14
- Urea cycle: 9, 10
- Glutamate metabolism: 9, 14
- Biotin metabolism: 8, 6
- Galactose metabolism: 8, 12
- N-glycan degradation: 7, 7
- Glyoxylate and dicarboxylate metabolism: 6, 5
- Beta-alanine metabolism: 6, 8
- Sulfur metabolism: 6, 9
- Glutathione metabolism: 5, 9
- Unassigned: 5, 23
- Fatty acid oxidation: 4, 7
- Nucleotide salvage pathway: 4, 7
- Others: 4, 14
- Phenylpropanoid biosynthesis: 4, 2
- Cholesterol metabolism: 4, 3
- Squalene and cholesterol synthesis: 4, 6
- Zeatin biosynthesis: 3, 3
- Nucleotide sugar metabolism: 3, 5
- Bile acid metabolism: 3, 3
- Methane metabolism: 3, 2
- Lipopolysaccharide biosynthesis: 3, 4
- Isoquinoline alkaloid biosynthesis: 3, 4
- Plant polysaccharide degradation: 2, 4
- Butanoate metabolism: 2, 1
- Atrazine degradation: 2, 2
- Oxidative phosphorylation: 2, 6
- Cyanoamino acid metabolism: 2, 5
- tRNA Charging: 2, 3
- Tetrahydrobiopterin metabolism: 2, 2
- Limonene and pinene degradation: 2, 2
- Vitamin A metabolism: 2, 7
- ROS detoxification: 2, 6
- Carbon fixation pathways in prokaryotes: 1, 1
- Aminobenzoate degradation: 1, 4
- Polycyclic aromatic hydrocarbon degradation: 1, 1
- Ether lipid metabolism: 1, 1
- Stilbene, coumarine and lignin synthesis: 1, 2
- C5-branched dibasic acid metabolism: 1, 2
- Benzoate degradation: 1, 1
- Toluene degradation: 1, 1
- Nicotine degradation: 1, 1
- Steroid metabolism: 1, 2
- Heparan sulfate degradation: 1, 1
- Geraniol degradation: 1, 2
- Glycosphingolipid metabolism: 1, 2
- Ascorbate and aldarate metabolism: 1, 1
- Histone phosphorylation: 1, 2
- O-glycan degradation: 1, 1
- Nitrogen metabolism: 1, 1
- Oxalate metabolism: 1, 2
- Carbon fixation in photosynthetic organisms: 1, 1
- Taurine and hypotaurine metabolism: 1, 2
- CoA catabolism: 1, 1
- Bile acid synthesis: 1, 6